One subsystem of 860.19 (emmamglass/PATHGENN), a genome-scale metabolic model of Fusobacterium periodonticum: 17 reactions and 19 genes.
The model file names no subsystems; reactions are grouped by the subsystem or pathway that their identifiers have in BiGG, VMH, KEGG or MetaCyc, so a group may be only a fragment of its pathway.
Gene identifiers with a prefix, such as fpei:C4N17_07660, appear to be sequence matches in KEGG and can belong to other species.

1. D-Serine Ammonia-Lyase, EC 4.3.1.18
   D-Serine → NH3 + Pyruvate  (cytosol)
   Genes: fpei:C4N17_07660 or vsh:BSZ05_20300

2. Rxn0-5234.M.Chlamyexp.L-Allo-Threonine, EC 4.1.2.48, 4.1.2.49, 4.1.2.5
   L-Allothreonine ⇌ Glycine + Acetaldehyde  (cytosol)
   Genes: fpei:C4N17_07690

3. Threonine Aldolase, EC 4.1.2.5
   L-Threonine ⇌ Glycine + Acetaldehyde  (cytosol)
   Genes: fpei:C4N17_07690

4. D-Glycerate Dehydrogenase, EC 1.1.1.26, 1.1.1.29, 1.1.1.81
   NAD + Glycerate ⇌ Hydroxypyruvate + NADH + H+  (cytosol)
   Genes: fpei:C4N17_05890

5. L-O-Phosphoserine phosphohydrolase, EC 3.1.3.3
   phosphoserine + H2O → L-Serine + Phosphate  (cytosol)
   Genes: btw:BF38_3256

6. L-Serine Ammonia-Lyase, EC 4.2.1.13, 4.3.1.17, 4.3.1.19
   L-Serine → NH3 + Pyruvate  (cytosol)
   Genes: fpei:C4N17_09315 or fpei:C4N17_12625 or fpei:C4N17_06680

7. Cdp-Diacylglycerol:L-Serine 3-Phosphatidyltransferase, EC 2.7.8.8
   L-Serine + CDP-diacylglycerol ⇌ CMP + H+ + ps_BS  (cytosol)
   Genes: fpei:C4N17_00770

8. Tryptophan Synthase, EC 4.2.1.20
   L-Serine + Indoleglycerol phosphate ⇌ H2O + L-Tryptophan + Glyceraldehyde3-phosphate  (cytosol)
   Genes: fpei:C4N17_04485

9. ATP:L-homoserine O-phosphotransferase, EC 2.7.1.39
   L-Homoserine + ATP → ADP + H+ + O-Phospho-L-homoserine  (cytosol)
   Genes: fpei:C4N17_07740 or fpei:C4N17_06535

10. O-Phospho-L-homoserine phospho-lyase (adding water), EC 4.2.3.1, 4.2.99.2
   O-Phospho-L-homoserine + H2O → Phosphate + L-Threonine  (cytosol)
   Genes: fpei:C4N17_06530

11. L-serine dehydratase, EC 4.3.1.19
   L-Threonine → NH3 + 2-Oxobutyrate  (cytosol)
   Genes: fpei:C4N17_09315 or fpei:C4N17_06680

12. Aspartate Kinase, EC 2.7.2.4
   ATP + L-Aspartate ⇌ ADP + 4-Phospho-L-aspartate  (cytosol)
   Genes: fpei:C4N17_06520

13. Aspartate-Semialdehyde Dehydrogenase, EC 1.2.1.11
   4-Phospho-L-aspartate + NADPH + H+ ⇌ L-Aspartate4-semialdehyde + NADP + Phosphate  (cytosol)
   Genes: fpei:C4N17_06540 or kci:CKCE_0405

14. Homoserine Dehydrogenase, EC 1.1.1.3
   NAD + L-Homoserine ⇌ NADH + H+ + L-Aspartate4-semialdehyde  (cytosol)
   Genes: fpei:C4N17_06525

15. Homoserine Dehydrogenase, EC 1.1.1.3
   NADP + L-Homoserine ⇌ NADPH + H+ + L-Aspartate4-semialdehyde  (cytosol)
   Genes: fpei:C4N17_06525

16. Creatine amidinohydrolase, EC 3.5.3.3
   Creatine + H2O → Urea + Sarcosine  (cytosol)
   Genes: oar:OA238_c34120

17. SARCOX-RXN, EC 1.5.3.1
   Sarcosine + H2O + O2 → Formaldehyde + H2O2 + Glycine  (cytosol)
   Genes: ctc:CTC_02435

Subsystem: Glycine, serine and threonine metabolism